reconA (resendislab/Modeling_Heterogeneity_Cancer_Metabolism_MICOM): Exchange/demand reaction
Organism: Homo sapiens
74 reactions.

Boundary reactions, mitochondrion, leaves the system: dCTP; dGTP; dTTP(4-).

Boundary reactions, cytoplasm, leaves the system: taurine; L-cystine.

Boundary reactions, extracellular space, both ways: 2-hydroxybutyric acid; L-arabinitol; acetate; acetoacetate; Acetone; 2-oxoglutarate(2-); L-alanine; L-argininium(1+); L-aspartate(1-); ATP(4-); calcium(2+); choline; cholesterol; citrate(3-); chloride; carbon dioxide; L-cysteine; folic acid; D-galactose; L-glutamine; L-glutamate(1-); glycine; glycine betaine; glycerol; glycerate; proton; water; hydrogen peroxide; hydrogencarbonate; L-histidine; L-isoleucine; myo-inositol; (S)-lactate; L-leucine; linoleate; L-lysinium(1+); L-methionine; sodium(1+); nicotinamide; ammonium; dioxygen; ornithine; oxalate(2-); phosphatidylethanolamine; phosphatidylglycerol(1-); L-phenylalanine; hydrogenphosphate; propionate; L-proline; phosphatidyl-L-serine(1-); pyridoxine; pyruvate; riboflavin; L-serine; sulfate; sphingosine 1-phosphate(1-); thiamine(1+); L-threonine; L-tryptophan; L-tyrosine; Urea; UTP(4-); L-valine; calciol; xylitol; orotate; S-sulfo-L-cysteine; N-carbamoyl-L-aspartate(2-); (S)-malate(2-).